One subsystem of P1_D11 (Mvgnu/glyclact), a genome-scale metabolic model of an organism or community that the file does not name: 5 reactions and 1 gene.
The model file names no subsystems; reactions are grouped by the subsystem or pathway that their identifiers have in BiGG, VMH, KEGG or MetaCyc, so a group may be only a fragment of its pathway.

reaction | equation | compartment | EC | gene rule | PMID
6 hydroxynicotinic acid monooxygenase | 6-Hydroxynicotinate + 2 H+ + NADH + O2 => CO2 + 2,5-Dihydroxypyridine + H2O + NAD+ | cytosol | 1.14.13.114 | - | -
2 5 dihydroxypyridine dioxygenase | 2,5-Dihydroxypyridine + O2 => H+ + N-Formyl maleamic acid | cytosol | 1.13.11.9 | - | -
N Formyl maleate deformylase | H2O + N-Formyl maleamic acid => Formate + H+ + Maleamate | cytosol | 3.5.1.106 | IFHBDIEI_04075 | -
Pyrazinamidase | H2O + Maleamate => Maleate + Ammonium | cytosol | 3.5.1.107 | - | -
Maleate cis trans isomerase | Maleate <=> Fumarate | cytosol | 5.2.1.1 | - | -

Subsystem: Aromatic Compounds Degradation, Nicotinic acid pathway